Pyrimidine metabolism in Bacillus licheniformis (strain DSM 13 / ATCC 14580)
Subsystem of Path2Models BMID000000140530, a genome-scale metabolic model of Bacillus licheniformis (strain DSM 13 / ATCC 14580). It holds 67 reactions and 47 genes.
The model assigns no subsystems; reactions are grouped by the KEGG pathway of their KEGG reaction, so a group may be only a fragment of its pathway. Arrows are two-way because the pipeline did not curate directions.

- UDP + ADP ⇌ ATP + UMP(2-) in the intracellular. ATP:UMP phosphotransferase (EC 2.7.4.14, 2.7.4.22, 2.7.4.25, 2.7.4.4), encoded by BL01242 or BL02219.
- uracil + 5-phosphoribosyl diphosphate ⇌ diphosphate(3-) + UMP(2-) in the intracellular. UMP:diphosphate phospho-alpha-D-ribosyltransferase (EC 2.4.2.9), encoded by BL02271 or BL03992.
- orotate + 5-phosphoribosyl diphosphate ⇌ diphosphate(3-) + orotidine 5'-phosphate(3-) in the intracellular. Orotidine-5'-phosphate:diphosphate phospho-alpha-D-ribosyl-transferase (EC 2.4.2.10), encoded by BL02280.
- H(+) + orotidine 5'-phosphate(3-) ⇌ CO(2) + UMP(2-) in the intracellular. orotidine-5'-phosphate carboxy-lyase (UMP-forming) (EC 4.1.1.23), encoded by BL02279.
- H(+) + ADP + UMP(2-) ⇌ uridine + ATP in the intracellular. ATP:uridine 5'-phosphotransferase (EC 2.7.1.48), encoded by BL02025.
- 2 H(+) + UDP + UMP(2-) ⇌ UTP (3-) + uridine in the intracellular. UTP:uridine 5'-phosphotransferase (EC 2.7.1.48), encoded by BL02025.
- H(+) + uridine + GTP ⇌ H(+) + GDP(2-) + UMP(2-) in the intracellular. GTP:uridine 5'-phosphotransferase (EC 2.7.1.48), encoded by BL02025.
- H(+) + cytidine + GTP ⇌ H(+) + GDP(2-) + CMP in the intracellular. GTP:cytidine 5'-phosphotransferase (EC 2.7.1.-, 2.7.1.48), encoded by BL02025.
- 2 H(+) + UMP(2-) + IDP ⇌ uridine + ITP(3-) in the intracellular. ITP:uridine 5'-phosphotransferase (EC 2.7.1.48), encoded by BL02025.
- 2 H(+) + CMP + IDP ⇌ cytidine + ITP(3-) in the intracellular. ITP:cytidine 5'-phosphotransferase (EC 2.7.1.48), encoded by BL02025.
- H(+) + CMP + ADP ⇌ ATP + cytidine in the intracellular. ATP:cytidine 5'-phosphotransferase (EC 2.7.1.-, 2.7.1.48, 2.7.1.76), encoded by BL02025.
- 2 H(+) + UDP + CMP ⇌ UTP (3-) + cytidine in the intracellular. UTP:cytidine 5'-phosphotransferase (EC 2.7.1.48), encoded by BL02025.
- H(+) + CMP + dADP ⇌ dATP + cytidine in the intracellular. dATP:cytidine 5'-phosphotransferase (EC 2.7.1.48), encoded by BL02025.
- 2 H(+) + CMP + dGDP ⇌ cytidine + dGTP(3-) in the intracellular. dGTP:cytidine 5'-phosphotransferase (EC 2.7.1.48), encoded by BL02025.
- 2 H(+) + dTDP + CMP ⇌ cytidine + dTTP(3-) in the intracellular. dTTP:cytidine 5'-phosphotransferase (EC 2.7.1.48), encoded by BL02025.
- 2 H(+) + CMP + dCDP ⇌ cytidine + dCTP(3-) in the intracellular. dCTP:cytidine 5'-phosphotransferase (EC 2.7.1.48), encoded by BL02025.
- 2 H(+) + CMP + dUDP ⇌ cytidine + dUTP(3-) in the intracellular. dUTP:cytidine 5'-phosphotransferase (EC 2.7.1.48), encoded by BL02025.
- H(+) + H2O + cytidine ⇌ NH4(+) + uridine in the intracellular. Cytidine aminohydrolase (EC 3.5.4.5), encoded by BL03673.
- 2 H(+) + CTP(3-) + ADP + phosphate ⇌ UTP (3-) + NH4(+) + ATP in the intracellular. UTP:ammonia ligase (ADP-forming) (EC 6.3.4.2), encoded by BL03966.
- H(+) + H2O + dCMP(2-) ⇌ NH4(+) + dUMP in the intracellular. dCMP aminohydrolase (EC 3.5.4.12, 3.5.4.14), encoded by BL02086.
- dUDP + ADP ⇌ dUMP + ATP in the intracellular. ATP:dUMP phosphotransferase (EC 2.7.4.14, 2.7.4.22, 2.7.4.25, 2.7.4.4, 2.7.4.9, 2.7.4.-), encoded by BL02509.
- H(+) + dUMP + ADP ⇌ ATP + 2'-deoxyuridine in the intracellular. ATP:deoxyuridine 5'-phosphotransferase (EC 2.7.1.21, 2.7.1.76), encoded by BL03975.
- H(+) + H2O + 2'-deoxycytidine ⇌ NH4(+) + 2'-deoxyuridine in the intracellular. Deoxycytidine aminohydrolase (EC 3.5.4.14, 3.5.4.5), encoded by BL03673.
- 2'-deoxyuridine + phosphate ⇌ uracil + 2-deoxy-alpha-D-ribose 1-phosphate(2-) in the intracellular. deoxyuridine:orthophosphate 2-deoxy-D-ribosyltransferase (EC 2.4.2.1, 2.4.2.2, 2.4.2.23, 2.4.2.4), encoded by BL00774 or BL01437.
- (6R)-5,10-methylenetetrahydrofolate + dUMP ⇌ dTMP + dihydrofolate(2-) in the intracellular. 5,10-Methylenetetrahydrofolate:dUMP C-methyltransferase (EC 2.1.1.45), encoded by BL02642.
- dTDP + ADP ⇌ dTMP + ATP in the intracellular. ATP:dTMP phosphotransferase (EC 2.7.4.12, 2.7.4.9), encoded by BL02509.
- H(+) + dTMP + ADP ⇌ ATP + thymidine in the intracellular. ATP:thymidine 5'-phosphotransferase (EC 2.7.1.21), encoded by BL03975.
- H2O + dUTP(3-) ⇌ H(+) + diphosphate(3-) + dUMP in the intracellular. dUTP nucleotidohydrolase (EC 3.6.1.19, 3.6.1.23), encoded by BL00311.
- diphosphate(3-) + A 3'-phosphopolynucleotide ⇌ UTP (3-) + A 3'-phosphopolynucleotide in the intracellular. UTP:RNA uridylyltransferase (EC 2.7.7.48, 2.7.7.52, 2.7.7.6), encoded by BL01025 or BL02294 or BL02626 or BL02798 or BL05358.
- UDP + A 3'-phosphopolynucleotide ⇌ A 3'-phosphopolynucleotide + phosphate in the intracellular. polyribonucleotide:phosphate uridylyltransferase (EC 2.7.7.8), encoded by BL01217.
- A 3'-phosphopolynucleotide + CTP(3-) ⇌ diphosphate(3-) + A 3'-phosphopolynucleotide in the intracellular. CTP:RNA cytidylyltransferase (DNA-directed) (EC 2.7.7.48, 2.7.7.6), encoded by BL01025 or BL02294 or BL02626 or BL02798 or BL05358.
- CDP + A 3'-phosphopolynucleotide ⇌ A 3'-phosphopolynucleotide + phosphate in the intracellular. polyribonucleotide:phosphate cytidylyltransferase (EC 2.7.7.8), encoded by BL01217.
- diphosphate(3-) + DNA ⇌ dCTP(3-) + DNA in the intracellular. Deoxycytidine triphosphate:DNA deoxynucleotidyltransferase (DNA-directed) (EC 2.7.7.7), encoded by BL00077 or BL00394 or BL00408 or BL00541 or BL01234 or BL02088 or BL02357.
- 2 H(+) + dCDP + UMP(2-) ⇌ uridine + dCTP(3-) in the intracellular. dCTP:uridine 5'-phosphotransferase (EC 2.7.1.48), encoded by BL02025.
- thioredoxin + CTP(3-) ⇌ thioredoxin disulfide + H2O + dCTP(3-) in the intracellular. 2'-Deoxyuridine 5'-triphosphate:oxydized-thioredoxin 2'-oxidoreductase (EC 1.17.4.2), encoded by BL02468.
- H(+) + ATP + dCDP ⇌ dCTP(3-) + ADP in the intracellular. ATP:dCDP phosphotransferase (EC 2.7.4.6), encoded by BL02781.
- thioredoxin + UDP ⇌ thioredoxin disulfide + H2O + dUDP in the intracellular. 2'-Deoxyuridine 5'-diphosphate:oxidized-thioredoxin 2'-oxidoreductase (EC 1.17.4.1), encoded by BL01192 or BL01193.
- 2 H(+) + dUDP + UMP(2-) ⇌ uridine + dUTP(3-) in the intracellular. dUTP:uridine 5'-phosphotransferase (EC 2.7.1.48), encoded by BL02025.
- thioredoxin disulfide + H2O + dUTP(3-) ⇌ UTP (3-) + thioredoxin in the intracellular. 2'-Deoxyuridine 5'-triphosphate:oxydized-thioredoxin 2'-oxidoreductase (EC 1.17.4.2), encoded by BL02468.
- H(+) + thioredoxin disulfide + NADPH ⇌ thioredoxin + NADP(+) in the intracellular. NADPH:oxidized-thioredoxin oxidoreductase (EC 1.6.4.5, 1.8.1.9), encoded by BL02042 or BL02225 or BL03143 or BL03415.
- thioredoxin + CDP ⇌ thioredoxin disulfide + H2O + dCDP in the intracellular. 2'-Deoxycytidine diphosphate:oxidized-thioredoxin 2'-oxidoreductase (EC 1.17.4.1), encoded by BL01192 or BL01193.
- dCDP + ADP ⇌ dCMP(2-) + ATP in the intracellular. ATP:dCMP phosphotransferase (EC 2.7.4.14, 2.7.4.25, 2.7.4.-), encoded by BL02219.
- H(+) + dCMP(2-) + ADP ⇌ ATP + 2'-deoxycytidine in the intracellular. ATP:deoxycitidine 5'-phosphotransferase (EC 2.7.1.145, 2.7.1.21, 2.7.1.74, 2.7.1.76), encoded by BL02366.
- H2O + dCDP ⇌ H(+) + dCMP(2-) + phosphate in the intracellular. dCDP nucleotidohydrolase (EC 3.6.1.12, 3.6.1.15, 3.6.1.19, 3.6.1.6, 3.6.1.9), encoded by BL02219.
- H(+) + UDP + ATP ⇌ UTP (3-) + ADP in the intracellular. ATP:UDP phosphotransferase (EC 2.7.4.6), encoded by BL02781.
- 2 H(+) + CTP(3-) + ADP + L-glutamate + phosphate ⇌ UTP (3-) + H2O + ATP + L-glutamine zwitterion in the intracellular. UTP:L-glutamine amido-ligase (ADP-forming) (EC 6.3.4.2), encoded by BL03966.
- H2O + 2 ATP + L-glutamine zwitterion + bicarbonate ⇌ 2 H(+) + carbamoyl phosphate(2-) + 2 ADP + L-glutamate + phosphate in the intracellular. hydrogen-carbonate:L-glutamine amido-ligase (ADP-forming, carbamate-phosphorylating) (EC 6.3.5.5), encoded by BL02275 or BL02276 or BL03245 or BL03246.
- H(+) + N-carbamoyl-L-aspartate(2-) + phosphate ⇌ carbamoyl phosphate(2-) + L-aspartate(1-) in the intracellular. carbamoyl-phosphate:L-aspartate carbamoyltransferase (EC 2.1.3.2), encoded by BL02273.
- H(+) + diphosphate(3-) + UMP(2-) ⇌ UTP (3-) + H2O in the intracellular. Uridine triphosphate pyrophosphohydrolase (EC 3.1.3.31, 3.1.4.1, 3.6.1.19, 3.6.1.23, 3.6.1.8, 3.6.1.9), encoded by BL00311.
- H(+) + ATP + dUDP ⇌ dUTP(3-) + ADP in the intracellular. ATP:dUDP phosphotransferase (EC 2.7.4.6), encoded by BL02781.
- H(+) + dADP + UMP(2-) ⇌ dATP + uridine in the intracellular. dATP:uridine 5'-phosphotransferase (EC 2.7.1.48), encoded by BL02025.
- 2 H(+) + dGDP + UMP(2-) ⇌ uridine + dGTP(3-) in the intracellular. dGTP:uridine 5'-phosphotransferase (EC 2.7.1.48), encoded by BL02025.
- 2 H(+) + dTDP + UMP(2-) ⇌ uridine + dTTP(3-) in the intracellular. dTTP:uridine 5'-phosphotransferase (EC 2.7.1.48), encoded by BL02025.
- diphosphate(3-) + DNA ⇌ dTTP(3-) + DNA in the intracellular. deoxythymidine triphosphate:DNA deoxynucleotidyltransferase (DNA-directed) (EC 2.7.7.7), encoded by BL00077 or BL00394 or BL00408 or BL00541 or BL01234 or BL02088 or BL02357.
- H(+) + dTDP + ATP ⇌ dTTP(3-) + ADP in the intracellular. ATP:dTDP phosphotransferase (EC 2.7.4.6), encoded by BL02781.
- H2O + 3'-UMP ⇌ uridine + phosphate in the intracellular. Uridine 3'-monophosphate phosphohydrolase (EC 3.1.3.6), encoded by BL03110.
- cytidine + phosphate ⇌ alpha-D-ribose 1-phosphate(2-) + cytosine in the intracellular. Cytidine:orthophosphate alpha-D-ribosyltransferase (EC 2.4.2.2), encoded by BL00227.
- H2O + cytidine ⇌ beta-D-ribose + cytosine in the intracellular. Cytidine ribohydrolase (EC 3.2.2.1, 3.2.2.3, 3.2.2.8), encoded by BL00227.
- H2O + 3'-CMP ⇌ cytidine + phosphate in the intracellular. Cytidine 3'-phosphate phosphohydrolase (EC 3.1.3.6), encoded by BL03110.
- orotate + succinate(2-) ⇌ (S)-dihydroorotate + fumarate(2-) in the intracellular. (S)-dihydroorotate:fumarate oxidoreductase (EC 1.3.98.1), encoded by BL02278.
- H2O + (S)-dihydroorotate ⇌ H(+) + N-carbamoyl-L-aspartate(2-) in the intracellular. (S)-dihydroorotate amidohydrolase (EC 3.5.2.3), encoded by BL02274.
- orotate + a quinol ⇌ a quinone + (S)-dihydroorotate in the intracellular. (S)-dihydroorotate:quinone oxidoreductase (EC 1.3.5.2), encoded by BL02278.
- H(+) + NADH(2-) + orotate ⇌ (S)-dihydroorotate + NAD(+) in the intracellular. (S)-dihydroorotate:NAD+ oxidoreductase (EC 1.3.1.14, 1.3.3.2, 1.3.99.11), encoded by BL02278.
- H(+) + CDP + ATP ⇌ CTP(3-) + ADP in the intracellular. ATP:CDP phosphotransferase (EC 2.7.4.3, 2.7.4.6), encoded by BL02781.
- CDP + ADP ⇌ ATP + CMP in the intracellular. ATP:CMP phosphotransferase (EC 2.7.4.14, 2.7.4.25, 2.7.4.3), encoded by BL02219.
- H2O + 2',3'-cyclic UMP ⇌ H(+) + 3'-UMP in the intracellular. 2',3'-Cyclic UMP 3'-nucleotidohydrolase (EC 3.1.4.16), encoded by BL03110.
- H2O + 2',3'-cyclic CMP ⇌ H(+) + 3'-CMP in the intracellular. 2',3'-Cyclic CMP 3'-nucleotidohydrolase (EC 3.1.4.16), encoded by BL03110.